One subsystem of DSM27147_S345.asm1 (Gibbons-Lab/2023_cdiff_venturelli), a genome-scale metabolic model of an organism or community that the file does not name: 15 reactions and 31 genes.
The model file names no subsystems; reactions are grouped by the subsystem or pathway that their identifiers have in BiGG, VMH, KEGG or MetaCyc, so a group may be only a fragment of its pathway.

reaction | equation | compartment | EC | gene rule | PMID
Acetate kinase | Acetate + ATP ⇌ Acetyl phosphate + ADP | cytosol | 2.7.2.1, 2.7.2.15 | DSM27147_S345_k141_242_61 | -
Acetyl-CoA synthetase | Acetate + ATP + CoA → Acetyl-CoA + AMP + Diphosphate | cytosol | 6.2.1.1 | DSM27147_S345_k141_269_95 | -
Acetaldehyde dehydrogenase (acetylating) | Acetaldehyde + CoA + NAD+ ⇌ Acetyl-CoA + H+ + NADH | cytosol | 1.2.1.10 | DSM27147_S345_k141_12_71 or DSM27147_S345_k141_153_172 or DSM27147_S345_k141_160_39 or DSM27147_S345_k141_204_33 | -
Succinyl-CoA:acetate CoA transferase | Acetate + Succinyl-CoA ⇌ Acetyl-CoA + Succinate | cytosol | 2.8.3.18 | DSM27147_S345_k141_148_71 | -
Lactate racemase | L-Lactate ⇌ D-Lactate | cytosol | 5.1.2.1 | DSM27147_S345_k141_242_66 | -
D-lactate dehydrogenase | D-Lactate + NAD+ ⇌ H+ + NADH + Pyruvate | cytosol | 1.1.1.28 | DSM27147_S345_k141_160_12 | -
D3AIBT | D-3-Amino-isobutanoate + Pyruvate ⇌ 2-Methyl-3-oxopropanoate + L-Alanine | cytosol | - | - | -
Pyruvate formate lyase | CoA + Pyruvate → Acetyl-CoA + Formate | cytosol | 2.3.1.54 | DSM27147_S345_k141_168_10 or DSM27147_S345_k141_168_11 or DSM27147_S345_k141_219_212 or DSM27147_S345_k141_219_213 or DSM27147_S345_k141_272_9 | -
Sodium transport out via ABC system | ATP [cytosol] + H2O [cytosol] + Sodium [cytosol] → ADP [cytosol] + H+ [cytosol] + Sodium [extracellular space] + Phosphate [cytosol] | several | 3.6.3.15, 3.6.3.7 | DSM27147_S345_k141_12_351 or (DSM27147_S345_k141_152_14 and DSM27147_S345_k141_204_40 and DSM27147_S345_k141_204_41 and DSM27147_S345_k141_204_43 and DSM27147_S345_k141_204_44 and DSM27147_S345_k141_204_45 and DSM27147_S345_k141_204_46) | -
Oxaloacetate decarboxylase | H+ + Oxaloacetate → CO2 + Pyruvate | cytosol | 1.1.1.38, 1.1.1.40, 4.1.1.3 | DSM27147_S345_k141_233_35 | -
PANO | H2O + Methylglyoxal + NAD+ → 2 H+ + NADH + Pyruvate | cytosol | - | DSM27147_S345_k141_269_84 | -
Alcohol dehydrogenase  reverse rxn  acetaldehyde   ethanol | Acetaldehyde + H+ + NADH ⇌ Ethanol + NAD+ | cytosol | 1.1.1.1, 1.1.1.71 | DSM27147_S345_k141_204_101 | -
Alcohol dehydrogenase (ethanol) | Ethanol + NAD+ ⇌ Acetaldehyde + H+ + NADH | cytosol | 1.1.1.1, 1.1.1.71 | DSM27147_S345_k141_160_39 or DSM27147_S345_k141_204_33 or DSM27147_S345_k141_34_110 | -
MLG | Reduced glutathione + H+ + Methylglyoxal → S-lactoyl-glutathione | cytosol | - | DSM27147_S345_k141_12_39 or DSM27147_S345_k141_242_102 or DSM27147_S345_k141_27_45 or DSM27147_S345_k141_41_13 | -
SLGH | H2O + S-lactoyl-glutathione → Reduced glutathione + 2 H+ + D-Lactate | cytosol | - | DSM27147_S345_k141_290_43 | -

Subsystem: Pyruvate metabolism